Aminobenzoate degradation in Streptococcus sobrinus
Subsystem of 1310.5 (emmamglass/ProbioticsAndWomensHealth), a genome-scale metabolic model of Streptococcus sobrinus. It holds 6 reactions and 9 genes.
The model file names no subsystems; reactions are grouped by the subsystem or pathway that their identifiers have in BiGG, VMH, KEGG or MetaCyc, so a group may be only a fragment of its pathway.
Identifiers like ssob:DK181_07750 are KEGG genes, often of other species, which seem to stand in for this genome's matching genes.

reaction | equation | compartment | EC | gene rule | PMID
rxn01034_c: Benzoyl phosphate phosphohydrolase | Benzoyl phosphate + H2O -> Phosphate + H+ + Benzoate | cytosol | 3.6.1.7 | ssob:DK181_07750 | -
rxn03870_c: Nitrile aminohydrolase | Cyanobenzene + 2 H2O <-> NH3 + Benzoate | cytosol | 3.5.5.1 | lrs:PX52LOC_04805 | -
rxn03869_c: Acylamide aminohydrolase | Benzamide + H2O -> NH3 + Benzoate | cytosol | 3.5.1.4 | fbt:D770_25305 or lagg:B0E33_10030 | -
rxn27618_c: 4-Nitrophenylphosphatase | 4-Nitrophenyl phosphate + H2O <-> PNP + Phosphate | cytosol | 3.1.3.1, 3.1.3.2, 3.1.3.41 | ssob:DK181_06820 or cdy:F3K33_12785 | -
rxn07479_c: (S)-2-Hydroxy-2-Phenylacetate:Acceptor 2-Oxidoreductase | (S)-Mandelate + FMN <-> FMNH2 + Benzoylformate | cytosol | 1.1.99.31 | bhm:D558_0941 | -
rxn03969_c: vanillin:NAD oxidoreductase | Vanillin + H2O + NAD <-> Vanillate + NADH + 2 H+ | cytosol | 1.2.1.67 | phr:C6569_00880 or pstg:E8M01_18255 | -